40041.89 (emmamglass/PATHGENN): Fatty acid biosynthesis
Organism: Streptococcus equi subsp. zooepidemicus
36 reactions and 16 genes.
The model file names no subsystems; reactions are grouped by the subsystem or pathway that their identifiers have in BiGG, VMH, KEGG or MetaCyc, so a group may be only a fragment of its pathway.
Identifiers like seq:SZO_15660 are KEGG genes, often of other species, which seem to stand in for this genome's matching genes.

1. ACCOACr, EC 6.4.1.2
   ATP + Acetyl-CoA + H2CO3 → Malonyl-CoA + ADP + Phosphate + H+  (cytosol)
   Genes: seq:SZO_15660 or sezo:SeseC_00486 or seu:SEQ_0488 or sez:Sez_0412

2. FabD, EC 2.3.1.39, 2.3.1.85, 2.3.1.86
   H+ + Malonyl-CoA + ACP ⇌ CoA + Malonyl-acyl-carrierprotein-  (cytosol)
   Genes: cce:Ccel_2380 or seu:SEQ_0481

3. 3-oxo-hexanoyl-[acyl-carrier protein] synthase, EC 2.3.1.179, 2.3.1.180, 2.3.1.41
   Butyryl-ACP + Malonyl-acyl-carrierprotein- ⇌ CO2 + 3-Oxohexanoyl-[acp] + ACP  (cytosol)
   Genes: seu:SEQ_0483 or ppsc:EHS13_15185

4. 3-Hydroxyhexanoyl-[Acyl-Carrier Protein] Reductase, EC 1.1.1.100, 2.3.1.85, 2.3.1.86
   D-3-Hydroxyhexanoyl-[acp] + NADP ⇌ 3-Oxohexanoyl-[acp] + NADPH  (cytosol)
   Genes: sez:Sez_0410 or seu:SEQ_1668

5. Fatty-Acyl-Acp Hydrolase (N-C8:0), EC 3.1.2.-, 3.1.2.14
   Octanoyl-ACP + H2O ⇌ octanoate + ACP + H+  (cytosol)
   Genes: bwe:BcerKBAB4_1779 or sez:Sez_1208

6. Fatty-Acyl-Acp Hydrolase (N-C10:0), EC 3.1.2.-, 3.1.2.14
   Decanoyl-ACP + H2O ⇌ Decanoate + H+ + ACP  (cytosol)
   Genes: bwe:BcerKBAB4_1779 or sez:Sez_1208

7. 3.1.2.21-RXN, EC 3.1.2.14
   Dodecanoyl-ACP + H2O ⇌ ddca + H+ + ACP  (cytosol)
   Genes: bwe:BcerKBAB4_1779 or sez:Sez_1208

8. 3-oxoacyl-[acyl-carrier-protein] synthase, EC 2.3.1.179, 2.3.1.180, 2.3.1.41
   Myristoyl-ACP + Malonyl-acyl-carrierprotein- ⇌ CO2 + 3-oxohexadecanoyl-acp + ACP  (cytosol)
   Genes: seu:SEQ_0483 or ppsc:EHS13_15185

9. (3R)-3-Hydroxypalmitoyl-[acyl-carrier-protein]:NADP+ oxidoreductase, EC 1.1.1.100, 2.3.1.85, 2.3.1.86
   R-3-hydroxypalmitoyl-acyl-carrierprotein- + NADP + 2 H+ ⇌ 3-oxohexadecanoyl-acp + NADPH  (cytosol)
   Genes: sez:Sez_0410 or seu:SEQ_1668

10. 3-oxo-decanoyl-[acyl-carrier protein] synthase, EC 2.3.1.179, 2.3.1.180, 2.3.1.41
   Octanoyl-ACP + Malonyl-acyl-carrierprotein- ⇌ CO2 + 3-oxodecanoyl-acp + ACP  (cytosol)
   Genes: seu:SEQ_0483 or ppsc:EHS13_15185

11. (3R)-3-Hydroxydecanoyl-[acyl-carrier-protein]:NADP+ oxidoreductase, EC 1.1.1.100, 2.3.1.85, 2.3.1.86
   (R)-3-Hydroxydecanoyl-[acyl-carrier protein] + NADP ⇌ 3-oxodecanoyl-acp + NADPH + H+  (cytosol)
   Genes: sez:Sez_0410 or seu:SEQ_1668

12. Beta-Ketoacyl-Acp Synthetase, EC 2.3.1.179, 2.3.1.180, 2.3.1.41
   Dodecanoyl-ACP + Malonyl-acyl-carrierprotein- ⇌ CO2 + 3-oxotetradecanoyl-acp + ACP  (cytosol)
   Genes: seu:SEQ_0483 or ppsc:EHS13_15185

13. 3-Oxo-Meristoyl-[Acyl-Carrier Protein] Reductase, EC 1.1.1.100, 2.3.1.85, 2.3.1.86
   HMA + NADP ⇌ 3-oxotetradecanoyl-acp + NADPH  (cytosol)
   Genes: sez:Sez_0410 or seu:SEQ_1668

14. 3-oxo-octanoyl-[acyl-carrier protein] synthase, EC 2.3.1.179, 2.3.1.180, 2.3.1.41
   Hexanoyl-ACP + H+ + Malonyl-acyl-carrierprotein- ⇌ CO2 + 3-oxooctanoyl-acp + ACP  (cytosol)
   Genes: seu:SEQ_0483 or ppsc:EHS13_15185

15. (3R)-3-Hydroxyoctanoyl-[acyl-carrier-protein]:NADP+ oxidoreductase, EC 1.1.1.100, 2.3.1.85, 2.3.1.86
   (R)-3-Hydroxyoctanoyl-[acyl-carrier protein] + NADP ⇌ 3-oxooctanoyl-acp + NADPH + H+  (cytosol)
   Genes: sez:Sez_0410 or seu:SEQ_1668

16. Acetoacetyl-[Acyl-Carrier Protein] Synthase, EC 2.3.1.179, 2.3.1.180, 2.3.1.41
   Acetyl-ACP + Malonyl-acyl-carrierprotein- ⇌ CO2 + Acetoacetyl-ACP + ACP  (cytosol)
   Genes: seu:SEQ_0483 or ppsc:EHS13_15185

17. (3R)-3-Hydroxybutanoyl-[acyl-carrier protein]:NADP+ oxidoreductase, EC 1.1.1.100, 2.3.1.85, 2.3.1.86
   (R)-3-Hydroxybutanoyl-[acyl-carrier protein] + NADP ⇌ Acetoacetyl-ACP + NADPH  (cytosol)
   Genes: sez:Sez_0410 or seu:SEQ_1668

18. 3-oxo-dodecanoyl-[acyl-carrier protein] synthase, EC 2.3.1.179, 2.3.1.180, 2.3.1.41
   Decanoyl-ACP + Malonyl-acyl-carrierprotein- ⇌ CO2 + 3-oxododecanoyl-acp + ACP  (cytosol)
   Genes: seu:SEQ_0483 or ppsc:EHS13_15185

19. 3-Oxo-Dodecanoyl-[Acyl-Carrier Protein] Reductase, EC 1.1.1.100, 2.3.1.85, 2.3.1.86
   D-3-Hydroxydodecanoyl-[acp] + NADP ⇌ 3-oxododecanoyl-acp + NADPH  (cytosol)
   Genes: sez:Sez_0410 or seu:SEQ_1668

20. 3-Oxoacyl-[Acyl-Carrier-Protein] Synthase Homolog, EC 2.3.1.-, 2.3.1.179, 2.3.1.41
   hexadecanoyl-acp + H+ + Malonyl-acyl-carrierprotein- ⇌ 3-Oxostearoyl-[acp] + CO2 + ACP  (cytosol)
   Genes: seu:SEQ_0483 or ppsc:EHS13_15185

21. Acyl-Coenzyme A Ligase, EC 6.2.1.3
   Palmitate + ATP + CoA → Palmitoyl-CoA + PPi + AMP + H+  (cytosol)
   Genes: sezo:SeseC_01799

22. Fatty-Acid Synthase, EC 2.3.1.85, 2.3.1.86, 4.2.1.58
   (R)-3-Hydroxyoctanoyl-[acyl-carrier protein] ⇌ (2E)-Octenoyl-[acp] + H2O  (cytosol)
   Genes: sez:Sez_0413

23. Trans Oct-2-Enoyl-[Acp] Reductase, EC 1.3.1.9, 2.3.1.86
   NAD + Octanoyl-ACP ⇌ NADH + H+ + (2E)-Octenoyl-[acp]  (cytosol)
   Genes: seq:SZO_15720

24. Fatty-Acid Synthase, EC 2.3.1.85, 2.3.1.86, 4.2.1.58
   D-3-Hydroxyhexanoyl-[acp] ⇌ (2E)-Hexenoyl-[acp] + H2O  (cytosol)
   Genes: sez:Sez_0413

25. Trans Hex-2-Enoyl-[Acp]-Reductase, EC 1.3.1.9, 2.3.1.86
   NAD + Hexanoyl-ACP ⇌ NADH + H+ + (2E)-Hexenoyl-[acp]  (cytosol)
   Genes: seq:SZO_15720

26. Fatty-Acid Synthase, EC 2.3.1.85, 2.3.1.86, 4.2.1.58
   (R)-3-Hydroxydecanoyl-[acyl-carrier protein] ⇌ (2E)-Decenoyl-[acp] + H2O + H+  (cytosol)
   Genes: sez:Sez_0413

27. decenoyl-[acyl-carrier-protein] delta2-trans-delta3-cis-isomerase, EC 5.3.3.14
   (2E)-Decenoyl-[acp] ⇌ cis-3-Decenoyl-[acyl-carrier protein]  (cytosol)
   Genes: sequ:Q426_07275

28. 2enoyl-acp reductase (c10:0), EC 1.3.1.9, 2.3.1.86
   NAD + Decanoyl-ACP ⇌ NADH + 2 H+ + (2E)-Decenoyl-[acp]  (cytosol)
   Genes: seq:SZO_15720

29. Crotonoyl-[Acyl-Carrier-Protein] Hydratase, EC 4.2.1.58
   (R)-3-Hydroxybutanoyl-[acyl-carrier protein] ⇌ But-2-enoyl-[acyl-carrier protein] + H2O  (cytosol)
   Genes: sez:Sez_0413

30. 2enoyl-acp reductase (c4:0), EC 1.3.1.9, 2.3.1.86
   NAD + Butyryl-ACP ⇌ NADH + 2 H+ + But-2-enoyl-[acyl-carrier protein]  (cytosol)
   Genes: seq:SZO_15720

31. Fatty-Acid Synthase, EC 2.3.1.85, 2.3.1.86, 4.2.1.58
   D-3-Hydroxydodecanoyl-[acp] ⇌ (2E)-Dodecenoyl-[acp] + H2O  (cytosol)
   Genes: sez:Sez_0413

32. Trans Dodec-2-Enoyl-[Acp] Reductase, EC 1.3.1.9, 2.3.1.86
   NAD + Dodecanoyl-ACP ⇌ NADH + 2 H+ + (2E)-Dodecenoyl-[acp]  (cytosol)
   Genes: seq:SZO_15720

33. Fatty-Acid Synthase, EC 2.3.1.85, 2.3.1.86, 4.2.1.59
   HMA ⇌ (2E)-Tetradecenoyl-[acp] + H2O  (cytosol)
   Genes: sez:Sez_0413

34. C-acyltransferase(decarboxylating, oxoacyl- and enoyl-reducing), EC 1.3.1.9, 2.3.1.86
   NAD + Myristoyl-ACP ⇌ NADH + 2 H+ + (2E)-Tetradecenoyl-[acp]  (cytosol)
   Genes: seq:SZO_15720

35. Fatty-Acid Synthase, EC 2.3.1.85, 2.3.1.86, 4.2.1.61
   2 H+ + R-3-hydroxypalmitoyl-acyl-carrierprotein- ⇌ (2E)-Hexadecenoyl-[acp] + H2O  (cytosol)
   Genes: sez:Sez_0413

36. 2enoyl-acp reductase (c16:0), EC 1.3.1.9, 2.3.1.86
   NAD + hexadecanoyl-acp ⇌ NADH + H+ + (2E)-Hexadecenoyl-[acp]  (cytosol)
   Genes: seq:SZO_15720

Genes: seq:SZO_15660, sezo:SeseC_00486, seu:SEQ_0488, sez:Sez_0412, sezo:SeseC_01799, bwe:BcerKBAB4_1779, sez:Sez_1208, sez:Sez_0410, seu:SEQ_1668, seu:SEQ_0483, ppsc:EHS13_15185, cce:Ccel_2380, seu:SEQ_0481, sez:Sez_0413, sequ:Q426_07275, seq:SZO_15720